Transport  Endoplasmic Reticular in Saccharomyces cerevisiae S288C
Subsystem of Sc_iND750 (matthiaskoenig/cyfluxviz-toolbox), a genome-scale metabolic model of Saccharomyces cerevisiae S288C. It holds 10 reactions.

1. 6 phospho D glucono 1 5 lactone endoplasmic reticular transport via diffusion (6PGLter)
   6 phospho D glucono 1 5 lactone [cytosol] <-> 6 phospho D glucono 1 5 lactone [endoplasmic_Reticulum]

2. dolichol phosphate endoplasmic reticular transport via proton symport (DOLPt2er)
   Dolichol phosphate [cytosol] + H [cytosol] <-> Dolichol phosphate [endoplasmic_Reticulum] + H [endoplasmic_Reticulum]

3. ergosterol endoplasmic reticular transport (ERGSTter)
   Ergosterol [endoplasmic_Reticulum] <-> Ergosterol [cytosol]

4. Ergosta 5 6 22 24 28 tetraen 3beta ol endoplamic reticular transport (ERGTETROLter)
   Ergosta 5 7 22 24 28 tetraen 3beta ol [cytosol] <-> Ergosta 5 7 22 24 28 tetraen 3beta ol [endoplasmic_Reticulum]

5. glucose 6 phosphate endoplasmic reticular transport via diffusion (G6Pter)
   D Glucose 6 phosphate [cytosol] <-> D Glucose 6 phosphate [endoplasmic_Reticulum]

6. H2O endoplasmic reticulum transport (H2Oter)
   H2O [cytosol] <-> H2O [endoplasmic_Reticulum]

7. mannan endoplasmic reticulum transport via diffusion (MANNANter)
   Mannan [cytosol] <-> Mannan [endoplasmic_Reticulum]

8. O2 transport endoplasmic reticulum (O2ter)
   O2 [cytosol] <-> O2 [endoplasmic_Reticulum]

9. Squalene 2 3 epoxide endoplamic reticular transport (SQ23EPXter)
   S Squalene 2 3 epoxide [endoplasmic_Reticulum] <-> S Squalene 2 3 epoxide [cytosol]

10. squalene endoplamic reticular transport (SQLter)
   Squalene [cytosol] <-> Squalene [endoplasmic_Reticulum]